One subsystem of SRR9222392.asm1 (Gibbons-Lab/2021_microbiome_course_data), a genome-scale metabolic model of an organism or community that the file does not name: 4 reactions and 1 gene.
The model file names no subsystems; reactions are grouped by the subsystem or pathway that their identifiers have in BiGG, VMH, KEGG or MetaCyc, so a group may be only a fragment of its pathway.

reaction | equation | compartment | EC | gene rule | PMID
Alpha-glucuronidase, de-branching xylan | H2O + Xylan (4 backbone units, 1 glcur side chain) <=> D-Glucuronate + Xylotetraose | cytosol | - | - | -
Exo-xylosidase | 3 H2O + Xylotetraose <=> 4 D-Xylose | cytosol | - | k79_611_84 | -
Exo-xylosidase | 2 H2O + Xylotriose <=> 3 D-Xylose | cytosol | - | k79_611_84 | -
Exo-xylosidase | H2O + Xylobiose <=> 2 D-Xylose | cytosol | - | k79_611_84 | -

Subsystem: Xylan Metabolism